1496.5989.PATRIC.KEGGprot.bhi (csbl/cdifficile_diet_interactions): Pyruvate metabolism
Organism: an organism or community that the file does not name
9 reactions and 27 genes.
The model file names no subsystems; reactions are grouped by the subsystem or pathway that their identifiers have in BiGG, VMH, KEGG or MetaCyc, so a group may be only a fragment of its pathway.
Identifiers like roc:HF520_14930 are KEGG genes, often of other species, which seem to stand in for this genome's matching genes.

1. Glyoxalase Ii (rxn33079_c), EC 3.1.2.6
   (R)-S-Lactoylglutathione + H2O <-> GSH + D-Lactate + H+  (cytosol)
   Genes: roc:HF520_14930 or mett:CIT01_07950 or hals:D7D81_11320 or cdf:CD630_27420 or haxi:HAALTHF_35130n or cck:Ccar_10345 or paej:H70737_11670 or cno:NT01CX_1846 or ckl:CKL_3322 or aaq:AOC05_04190 or asul:DFR86_10350

2. (R)-S-Lactoylglutathione methylglyoxal-lyase (isomerizing) (rxn38132_c), EC 4.4.1.5
   (R)-S-Lactoylglutathione <-> 2-Oxopropanal + GSH  (cytosol)
   Genes: cdf:CD630_11340 or pdc:CDIF630_03933 or pdu:PDUR_27595 or blon:BLIJ_0295 or efc:EFAU004_01644

3. Lactate Racemase (rxn01057_c), EC 5.1.2.1
   L-Lactate <-> D-Lactate  (cytosol)
   Genes: cdf:CD630_11700

4. D-Lactate Dehydrogenase (rxn34235_c), EC 1.1.1.28
   NAD + D-Lactate <-> NADH + Pyruvate + H+  (cytosol)
   Genes: cdf:CD630_03940

5. ATP:pyruvate, water phosphotransferase (rxn33266_c), EC 2.7.9.2
   H2O + ATP + Pyruvate -> Phosphoenolpyruvate + Phosphate + AMP + 3 H+  (cytosol)
   Genes: mig:Metig_0773 or bsu:BSU35190

6. NTP:pyruvate O2-phosphotransferase (rxn01667_c), EC 2.7.1.40
   NTP + Pyruvate <-> NDP + Phosphoenolpyruvate + H+  (cytosol)
   Genes: cdf:CD630_33940

7. Pyruvate Formate Lyase (rxn34258_c), EC 2.3.1.54
   CoA + Pyruvate <-> Acetyl-CoA + Formate  (cytosol)
   Genes: cdf:CD630_07590 or pca:Pcar_1397 or ctae:BGI42_07810 or cazo:G3A45_10220

8. 'malic' enzyme (rxn37872_c), EC 1.1.1.38, 1.1.1.39
   NAD + L-Malate <-> NADH + CO2 + Pyruvate  (cytosol)
   Genes: pdc:CDIF630_01141

9. Ppdk (rxn20655_c), EC 2.7.9.1
   ATP + Phosphate + Pyruvate -> PPi + AMP + Phosphoenolpyruvate + 2 H+  (cytosol)
   Genes: cdc:CD196_2254